L-glutamate degradation V (via hydroxyglutarate) in an organism or community that the file does not name
Subsystem of MJR8396C (wtscott31/megasphaera-mjr8396c-gem), a genome-scale metabolic model of an organism or community that the file does not name. It holds 63 reactions and 22 genes.

1. L-Glutamate:NAD+ oxidoreductase (deaminating), EC 1.4.1.2
   H2O + NAD + L-Glutamate <-> H+ + NH3 + 2-Oxoglutarate + NADH  (cytosol)
   Genes: KQ958209_1_10

2. (S)-alpha-hydroxyglutarate dehydrogenase, EC 1.1.1.399
   NAD + (S)-2-Hydroxyglutarate <-> H+ + 2-Oxoglutarate + NADH  (cytosol)
   Genes: KQ958162_1_13

3. rxn11732, EC 1.1.1.399
   NAD + 2-Hydroxyglutarate <-> H+ + 2-Oxoglutarate + NADH  (cytosol)
   Genes: KQ958162_1_13

4. KETOGLUTREDUCT-RXN, EC 1.1.1.399
   NAD + (R)-2-Hydroxyglutarate <-> H+ + 2-Oxoglutarate + NADH  (cytosol)
   Genes: KQ958162_1_13

5. Succinyl-CoA:acetyl-CoA C-acyltransferase, EC 2.3.1.16, 2.3.1.9
   CoA + 3-Oxoadipyl-CoA -> Acetyl-CoA + Succinyl-CoA  (cytosol)
   Genes: KQ958188_1_35 or KQ958188_1_36

6. Acetyl-CoA:acetyl-CoA C-acetyltransferase, EC 2.3.1.16, 2.3.1.9
   2 Acetyl-CoA <-> CoA + Acetoacetyl-CoA  (cytosol)
   Genes: KQ958188_1_35 or KQ958188_1_36

7. Acetoacetyl-CoA:acetate CoA-transferase, EC 2.8.3.1, 2.8.3.8
   Acetate + Acetoacetyl-CoA <-> Acetyl-CoA + Acetoacetate  (cytosol)
   Genes: KQ958192_1_14 or KQ958192_1_2 or KQ958192_1_22

8. acetyl-CoA:propanoyl-CoA 2-C-acetyltransferase, EC 2.3.1.16, 2.3.1.9
   Acetyl-CoA + Propionyl-CoA <-> CoA + 2-Methylacetoacetyl-CoA  (cytosol)
   Genes: KQ958188_1_35 or KQ958188_1_36

9. Acetyl-CoA:propanoate CoA-transferase, EC 2.8.3.1
   Acetyl-CoA + Propionate <-> Acetate + Propionyl-CoA  (cytosol)
   Genes: KQ958206_1_174 or KQ958209_1_29

10. Butanoyl-CoA:acetate CoA-transferase, EC 2.8.3.1, 2.8.3.8
   Acetate + Butyryl-CoA <-> Acetyl-CoA + Butyrate  (cytosol)
   Genes: KQ958206_1_174 or KQ958209_1_29

11. butanoyl-CoA:acetyl-CoA C-butanoyltransferase, EC 2.3.1.16, 2.3.1.9
   Acetyl-CoA + Butyryl-CoA <-> CoA + 3-Oxohexanoyl-CoA  (cytosol)
   Genes: KQ958188_1_35 or KQ958188_1_36

12. (S)-Hydroxyhexanoyl-CoA:NAD+ oxidoreductase, EC 1.1.1.35
   NAD + (S)-Hydroxyhexanoyl-CoA <-> H+ + NADH + 3-Oxohexanoyl-CoA  (cytosol)
   Genes: KQ958153_1_22

13. Octanoyl-CoA:acetyl-CoA C-acyltransferase, EC 2.3.1.16, 2.3.1.9
   Acetyl-CoA + Octanoyl-CoA <-> CoA + 3-Oxodecanoyl-CoA  (cytosol)
   Genes: KQ958188_1_35 or KQ958188_1_36

14. (S)-Hydroxydecanoyl-CoA:NAD+ oxidoreductase, EC 1.1.1.35
   NAD + (S)-Hydroxydecanoyl-CoA <-> H+ + NADH + 3-Oxodecanoyl-CoA  (cytosol)
   Genes: KQ958153_1_22

15. (E)-Glutaconate CoA-transferase, EC 2.8.3.12
   H+ + Acetyl-CoA + Glutaconic acid <-> Acetate + Glutaconyl-1-CoA  (cytosol)

16. (E)-Glutaconate CoA-transferase, EC 2.8.3.12
   H+ + Acetyl-CoA + 2-Hydroxyglutarate <-> Acetate + 2-Hydroxyglutaryl-CoA  (cytosol)

17. rxn03798, EC 2.8.3.1
   Acetate + Lactoyl-CoA <-> H+ + L-Lactate + Acetyl-CoA  (cytosol)
   Genes: KQ958206_1_174 or KQ958209_1_29

18. myristoyl-CoA:acetylCoA C-myristoyltransferase, EC 2.3.1.16, 2.3.1.9
   Acetyl-CoA + Myristoyl-CoA <-> CoA + 3-Oxopalmitoyl-CoA  (cytosol)
   Genes: KQ958188_1_35 or KQ958188_1_36

19. (S)-3-Hydroxyhexadecanoyl-CoA:NAD+ oxidoreductase, EC 1.1.1.35
   NAD + (S)-3-Hydroxyhexadecanoyl-CoA <-> H+ + NADH + 3-Oxopalmitoyl-CoA  (cytosol)
   Genes: KQ958153_1_22

20. Decanoyl-CoA:acetyl-CoA C-acyltransferase, EC 2.3.1.16, 2.3.1.9
   Acetyl-CoA + Decanoyl-CoA <-> CoA + 3-Oxododecanoyl-CoA  (cytosol)
   Genes: KQ958188_1_35 or KQ958188_1_36

21. (S)-3-Hydroxydodecanoyl-CoA:NAD+ oxidoreductase, EC 1.1.1.35
   NAD + (S)-3-Hydroxydodecanoyl-CoA <-> H+ + NADH + 3-Oxododecanoyl-CoA  (cytosol)
   Genes: KQ958153_1_22

22. Hexanoyl-CoA:acetyl-CoA C-acyltransferase, EC 2.3.1.16, 2.3.1.9
   Acetyl-CoA + Hexanoyl-CoA <-> CoA + 3-Oxooctanoyl-CoA  (cytosol)
   Genes: KQ958188_1_35 or KQ958188_1_36

23. (S)-Hydroxyoctanoyl-CoA:NAD+ oxidoreductase, EC 1.1.1.35
   NAD + (S)-Hydroxyoctanoyl-CoA <-> H+ + NADH + 3-Oxooctanoyl-CoA  (cytosol)
   Genes: KQ958153_1_22

24. rxn03796, EC 2.3.1.16, 2.3.1.9
   CoA + Benzoyl acetyl-CoA <-> H+ + Acetyl-CoA + Benzoyl-CoA  (cytosol)
   Genes: KQ958188_1_35 or KQ958188_1_36

25. rxn03799, EC 2.8.3.12
   H+ + Acetyl-CoA + Acrylate <-> Acetate + Acrylyl-CoA  (cytosol)

26. Acyl-CoA:acetate CoA-transferase, EC 2.8.3.1, 2.8.3.8
   Acetate + Acyl-CoA -> H+ + Acetyl-CoA + Alkanate  (cytosol)
   Genes: KQ958206_1_174 or KQ958209_1_29

27. Acyl-CoA:acetyl-CoA C-acyltransferase, EC 2.3.1.16, 2.3.1.9
   Acetyl-CoA + Acyl-CoA <-> CoA + 3-Oxoacyl-CoA  (cytosol)
   Genes: KQ958188_1_35 or KQ958188_1_36

28. (3S)-3-Hydroxyacyl-CoA:NAD+ oxidoreductase, EC 1.1.1.35
   NAD + (S)-3-Hydroxyacyl-CoA <-> H+ + NADH + 3-Oxoacyl-CoA  (cytosol)
   Genes: KQ958153_1_22

29. Lauroyl-CoA:acetyl-CoA C-acyltransferase, EC 2.3.1.16, 2.3.1.9
   Acetyl-CoA + Lauroyl-CoA <-> CoA + 3-Oxotetradecanoyl-CoA  (cytosol)
   Genes: KQ958188_1_35 or KQ958188_1_36

30. (S)-3-Hydroxytetradecanoyl-CoA:NAD+ oxidoreductase, EC 1.1.1.35
   H+ + NADH + 3-Oxotetradecanoyl-CoA -> NAD + (S)-3-Hydroxytetradecanoyl-CoA  (cytosol)
   Genes: KQ958153_1_22

31. 3-hydroxy-5-oxohexanoyl-CoA:acetate CoA-transferase, EC 2.8.3.1, 2.8.3.8
   H+ + Acetyl-CoA + 3-Hydroxy-5-oxohexanoate <-> Acetate + 3-Hydroxy-5-oxohexanoyl-CoA  (cytosol)
   Genes: KQ958206_1_174 or KQ958209_1_29

32. Acetyl-CoA:hexanoate-CoA transferase, EC 2.8.3.1, 2.8.3.8
   Acetyl-CoA + Hexanoate <-> Acetate + Hexanoyl-CoA  (cytosol)
   Genes: KQ958206_1_174 or KQ958209_1_29

33. (E)-Glutaconate CoA-transferase, EC 2.8.3.12
   H+ + Acetyl-CoA + (R)-2-Hydroxyglutarate <-> Acetate + 2-Hydroxyglutaryl-CoA  (cytosol)

34. (E)-Glutaconate CoA-transferase, EC 2.8.3.12
   H+ + Acetyl-CoA + (S)-2-Hydroxyglutarate <-> Acetate + 2-Hydroxyglutaryl-CoA  (cytosol)

35. rxn02768, EC 4.2.1.167
   H2O + Glutaconyl-1-CoA <-> 2-Hydroxyglutaryl-CoA  (cytosol)
   Genes: KQ958209_1_25 and KQ958209_1_26

36. rxn07681, EC 2.3.1.16, 2.3.1.9
   Acetyl-CoA + OPC6-CoA <-> CoA + 3-Oxo-OPC8-CoA  (cytosol)
   Genes: KQ958188_1_35 or KQ958188_1_36

37. rxn07680, EC 1.1.1.35
   NAD + 3-Hydroxy-OPC8-CoA <-> H+ + NADH + 3-Oxo-OPC8-CoA  (cytosol)
   Genes: KQ958153_1_22

38. rxn07685, EC 2.3.1.16, 2.3.1.9
   Acetyl-CoA + OPC4-CoA <-> CoA + 3-Oxo-OPC6-CoA  (cytosol)
   Genes: KQ958188_1_35 or KQ958188_1_36

39. rxn07684, EC 1.1.1.35
   NAD + 3-Hydroxy-OPC6-CoA <-> H+ + NADH + 3-Oxo-OPC6-CoA  (cytosol)
   Genes: KQ958153_1_22

40. rxn07689, EC 2.3.1.16, 2.3.1.9
   Acetyl-CoA + (+)-7-Isojasmonic acid CoA <-> CoA + 3-Oxo-OPC4-CoA  (cytosol)
   Genes: KQ958188_1_35 or KQ958188_1_36

41. rxn07688, EC 1.1.1.35
   NAD + 3-Hydroxy-OPC4-CoA <-> H+ + NADH + 3-Oxo-OPC4-CoA  (cytosol)
   Genes: KQ958153_1_22

42. rxn07727, EC 2.3.1.16, 2.3.1.9
   Acetyl-CoA + (4Z,7Z,10Z,13Z,16Z,19Z)-Docosahexaenoyl-CoA <-> CoA + (6Z,9Z,12Z,15Z,18Z,21Z)-3-Oxotetracosahexa-6,9,12,15,18,21-enoyl-CoA  (cytosol)
   Genes: KQ958188_1_35 or KQ958188_1_36

43. rxn07743, EC 2.3.1.16, 2.3.1.9
   Acetyl-CoA + (4Z,7Z,10Z,13Z,16Z)-Docosapentaenoyl-CoA <-> CoA + (6Z,9Z,12Z,15Z,18Z)-3-Oxotetracosapenta-6,9,12,15,18-enoyl-CoA  (cytosol)
   Genes: KQ958188_1_35 or KQ958188_1_36

44. 7-methyl-3-oxo-6-octenoyl-CoA:acetyl-CoA C-acyltransferase, EC 2.3.1.16, 2.3.1.9
   CoA + 7-Methyl-3-oxo-6-octenoyl-CoA <-> Acetyl-CoA + 5-Methylhex-4-enoyl-CoA  (cytosol)
   Genes: KQ958188_1_35 or KQ958188_1_36

45. 3-methylcrotonyl-CoA:acetyl-CoA C-acyltransferase, EC 2.3.1.16, 2.3.1.9
   CoA + 5-Methyl-3-oxo-4-hexenoyl-CoA <-> H+ + Acetyl-CoA + Dimethylacryloyl-CoA  (cytosol)
   Genes: KQ958188_1_35 or KQ958188_1_36

46. lactoyl-CoA:propanoate CoA-transferase, EC 2.8.3.1
   Propionate + Lactoyl-CoA <-> H+ + L-Lactate + Propionyl-CoA  (cytosol)
   Genes: KQ958206_1_174 or KQ958209_1_29

47. Glutaconyl-1-CoA carboxy-lyase, EC 1.3.8.6
   Glutaconyl-1-CoA -> CO2 + Crotonyl-CoA  (cytosol)
   Genes: KQ958147_1_32 or KQ958153_1_54 or KQ958179_1_44 or KQ958192_1_5 or KQ958207_1_70 or KQ958209_1_24 or KQ958210_1_46

48. (S)-3-Hydroxybutanoyl-CoA hydro-lyase, EC 4.2.1.55
   (S)-3-Hydroxybutyryl-CoA <-> H2O + Crotonyl-CoA  (cytosol)
   Genes: KQ958153_1_23

49. (3R)-3-Hydroxybutanoyl-CoA hydro-lyase, EC 4.2.1.55
   (R)-3-Hydroxybutanoyl-CoA <-> H2O + Crotonyl-CoA  (cytosol)
   Genes: KQ958153_1_23

50. rxn03874, EC 4.2.1.55
   H2O + H+ + Crotonyl-CoA <-> 3-Hydroxybutanoyl-CoA  (cytosol)
   Genes: KQ958153_1_23

51. Butyryl-CoA dehydrogenase (Etf complex), EC 1.3.1.109
   2 NADH + Crotonyl-CoA + 2 Oxidizedferredoxin -> 2 NAD + Butyryl-CoA + 2 Reducedferredoxin  (cytosol)
   Genes: KQ958153_1_54 and KQ958153_1_56 and KQ958153_1_55

52. (S)-3-Hydroxybutanoyl-CoA:NAD+ oxidoreductase, EC 1.1.1.35
   NAD + (S)-3-Hydroxybutyryl-CoA <-> H+ + NADH + Acetoacetyl-CoA  (cytosol)
   Genes: KQ958153_1_22

53. 3alpha,7alpha,24-trihydroxy-5beta-cholestanoyl-CoA:NAD+ oxidoreductase, EC 1.1.1.35
   NAD + 3alpha,7alpha,24-Trihydroxy-5beta-cholestanoyl-CoA <-> H+ + NADH + 3alpha,7alpha-Dihydroxy-5beta-24-oxocholestanoyl-CoA  (cytosol)
   Genes: KQ958153_1_22

54. acetyl-CoA C-acyltransferase, putative / 3-ketoacyl-CoA thiolase, putative, EC 2.3.1.16, 2.3.1.9
   CoA + 3alpha,7alpha-Dihydroxy-5beta-24-oxocholestanoyl-CoA -> Propionyl-CoA + Chenodeoxyglycocholoyl-CoA  (cytosol)
   Genes: KQ958188_1_35 or KQ958188_1_36

55. 3alpha,7alpha,12alpha,24-tetrahydroxy-5beta-cholestanoyl-CoA:NAD+ oxidoreductase, EC 1.1.1.35
   NAD + 3alpha,7alpha,12alpha,24-Tetrahydroxy-5beta-cholestanoyl-CoA <-> H+ + NADH + 3alpha,7alpha,12alpha-Trihydroxy-5beta-24-oxocholestanoyl-CoA  (cytosol)
   Genes: KQ958153_1_22

56. 3alpha,7alpha,12alpha,24-tetrahydroxy-5beta-cholestanoyl-CoA:NAD+ oxidoreductase, EC 1.1.1.35
   NAD + (24R,25R)-3alpha,7alpha,12alpha,24-Tetrahydroxy-5beta-cholestan-26- oyl-CoA <-> H+ + NADH + 3alpha,7alpha,12alpha-Trihydroxy-5beta-24-oxocholestanoyl-CoA  (cytosol)
   Genes: KQ958153_1_22

57. (3S)-3-Hydroxyacyl-CoA:NAD+ oxidoreductase, EC 1.1.1.35
   NAD + (Hydroxymethylphenyl)succinyl-CoA <-> H+ + NADH + Benzoylsuccinyl-CoA  (cytosol)
   Genes: KQ958153_1_22

58. (S)-3-hydroxyacyl-CoA:NAD+ oxidoreductase, EC 1.1.1.157
   H+ + NADH + 3-Oxoadipyl-CoA -> NAD + (3S)-3-Hydroxyadipyl-CoA  (cytosol)
   Genes: KQ958153_1_22

59. 3-hydroxy-5-methylhex-4-enoyl-CoA:NAD+ oxidoreductase, EC 1.1.1.35
   NAD + 3-Hydroxy-5-methylhex-4-enoyl-CoA <-> H+ + NADH + 5-Methyl-3-oxo-4-hexenoyl-CoA  (cytosol)
   Genes: KQ958153_1_22

60. 3-hydroxyacyl-CoA dehydrogenase (3-oxooctadecanoyl-CoA), EC 1.1.1.35
   NAD + (S)-3-Hydroxyoctadecanoyl-CoA -> H+ + NADH + 3-Oxostearoyl-CoA  (cytosol)
   Genes: KQ958153_1_22

61. 3-ketoacyl-CoA thiolase, EC 2.3.1.16, 2.3.1.9
   CoA + 3-Oxostearoyl-CoA -> H+ + Acetyl-CoA + Palmitoyl-CoA  (cytosol)
   Genes: KQ958188_1_35 or KQ958188_1_36

62. phenazine-1-carboxylic acid synthesis, step 2, EC 1.1.1.399
   H2O + 2-amino-2-deoxyisochorismic acid -> H+ + Pyruvate + trans-2,3-dihydro-3-hydroxyanthranilic acid  (cytosol)
   Genes: KQ958162_1_13

63. 3-Hydroxy-2-methylpropanoate:NAD+ oxidoreductase, EC 1.1.1.35
   NAD + (2R)-3-hydroxy-2-methylpropanoate <-> H+ + NADH + (2S)-2-methyl-3-oxopropanoate  (cytosol)
   Genes: KQ958153_1_22